Pathway: Nitrogen cycle - Halorhabdus sp. CBA1104
KEGG pathway hala01310
Organism: Halorhabdus sp. CBA1104 (Prokaryotes > Archaea > Methanobacteriota > Halorhabdus)
Projected from a reference pathway through KEGG orthologs, so not all of it need apply to this organism.
Class: Pathway map

Assimilatory nitrate reduction, nitrate => ammonia (module M00531, partly present):
(1) Nitrate => Nitrite. Nitrite + Acceptor + H2O <=> Nitrate + Reduced acceptor (R00798, EC 1.7.99.-). Catalysed by nitrate reductase / nitrite oxidoreductase, alpha subunit: Hrd1104_12080; nitrate reductase / nitrite oxidoreductase, beta subunit: Hrd1104_12085.
(2) Nitrite => Ammonia. Ammonia + 2 H2O + 6 Oxidized ferredoxin <=> Nitrite + 6 Reduced ferredoxin + 6 H+ (R00790, EC 1.7.7.1). Catalysed by ferredoxin-nitrite reductase: Hrd1104_09215, Hrd1104_11580.

Further reactions:
* Nitrite => Nitric oxide. Nitric oxide + H2O + Ferricytochrome c <=> Nitrite + Ferrocytochrome c + H+ (R00783, EC 1.7.2.1). Catalysed by nitrite reductase (NO-forming): nirK (Hrd1104_09250).
* Nitrite => Nitric oxide. Nitric oxide + H2O + Oxidized azurin <=> Nitrite + Reduced azurin + H+ (R00785, EC 1.7.2.1). Catalysed by nitrite reductase (NO-forming): nirK.
* Nitrate => Nitrite. Nitrate + Hydroquinone <=> Nitrite + Quinone + H2O (R09497, EC 1.7.5.1). Catalysed by nitrate reductase / nitrite oxidoreductase, alpha subunit: Hrd1104_12080; nitrate reductase / nitrite oxidoreductase, beta subunit: Hrd1104_12085.
